Path2Models BMID000000140843: Pyruvate metabolism
Organism: Staphylococcus aureus (strain JH1)
37 reactions and 50 genes.
The model assigns no subsystems; reactions are grouped by the KEGG pathway of their KEGG reaction, so a group may be only a fragment of its pathway. Arrows are two-way because the pipeline did not curate directions.

1. Acetyl-CoA:acetyl-CoA C-acetyltransferase, EC 2.3.1.16, 2.3.1.9
   CoA + acetoacetyl-CoA(4-) <-> 2 acetyl-CoA(4-)  (intracellular)
   Genes: SaurJH1_0412 or SaurJH1_0613

2. acetyl-CoA:enzyme N6-(dihydrolipoyl)lysine S-acetyltransferase, EC 2.3.1.12
   dihydrolipoylprotein + acetyl-CoA(4-) <-> CoA + [Dihydrolipoyllysine-residue acetyltransferase] S-acetyldihydrolipoyllysine  (intracellular)
   Genes: SaurJH1_1177 or SaurJH1_1175 or SaurJH1_1176 or SaurJH1_1178 or SaurJH1_1610

3. R03270, EC 1.2.4.1
   H(+) + [Dihydrolipoyllysine-residue acetyltransferase] S-acetyldihydrolipoyllysine + Thiamine diphosphate <-> 2-Hydroxyethyl-ThPP + Enzyme N6-(lipoyl)lysine  (intracellular)
   Genes: SaurJH1_1175 or SaurJH1_1176 or SaurJH1_1177 or SaurJH1_1178 or SaurJH1_1610

4. pyruvate:thiamin diphosphate acetaldehydetransferase (decarboxylating), EC 1.2.4.1, 2.2.1.6, 4.1.1.1
   H(+) + H(+) + pyruvate + Thiamine diphosphate <-> CO(2) + 2-Hydroxyethyl-ThPP  (intracellular)
   Genes: SaurJH1_1175 or SaurJH1_1176 or SaurJH1_2128 or SaurJH1_2129 or SaurJH1_2276 or SaurJH1_1177 or SaurJH1_1178 or SaurJH1_1610

5. ATP:oxaloacetate carboxy-lyase (transphosphorylating;phosphoenolpyruvate-forming), EC 4.1.1.49
   CO(2) + ADP + phosphoenolpyruvate <-> ATP + oxaloacetate  (intracellular)
   Genes: SaurJH1_1878

6. Pyruvate:carbon-dioxide ligase (ADP-forming), EC 6.4.1.1
   pyruvate + ATP + bicarbonate <-> H(+) + oxaloacetate + ADP + phosphate  (intracellular)
   Genes: SaurJH1_1196

7. (S)-Malate:(acceptor) oxidoreductase, EC 1.1.5.4, 1.1.99.16
   H(+) + FAD + (S)-malate <-> H(+) + FADH2 + oxaloacetate  (intracellular)
   Genes: SaurJH1_2435 or SaurJH1_2683

8. (S)-Lactate:oxaloacetate oxidoreductase, EC 1.1.99.7
   pyruvate + (S)-malate <-> (S)-lactate + oxaloacetate  (intracellular)
   Genes: SaurJH1_0231 or SaurJH1_2678

9. (S)-Lactate:NAD+ oxidoreductase, EC 1.1.1.27
   H(+) + NADH(2-) + pyruvate <-> (S)-lactate + NAD(+)  (intracellular)
   Genes: SaurJH1_0231 or SaurJH1_2678

10. (S)-Lactate:ferricytochrome-c 2-oxidoreductase, EC 1.1.2.3
   2 H(+) + pyruvate + 2 ferrocytochrome c <-> (S)-lactate + 2 ferricytochrome c  (intracellular)
   Genes: SaurJH1_0231 or SaurJH1_2678

11. Acetaldehyde:NAD+ oxidoreductase, EC 1.17.1.4, 1.2.1.18, 1.2.1.19, 1.2.1.21, 1.2.1.22, 1.2.1.24, 1.2.1.28, 1.2.1.3, 1.2.1.31, 1.2.1.32, 1.2.1.36, 1.2.1.39, 1.2.1.41, 1.2.1.46, 1.2.1.47, 1.2.1.48, 1.2.1.5, 1.2.1.69, 1.2.1.8, 1.5.1.12
   H2O + acetaldehyde + NAD(+) <-> 2 H(+) + NADH(2-) + acetate  (intracellular)
   Genes: SaurJH1_0158 or SaurJH1_2010 or SaurJH1_2196

12. ATP:acetate phosphotransferase, EC 2.7.2.1, 2.7.2.15
   acetyl phosphate(2-) + ADP <-> acetate + ATP  (intracellular)
   Genes: SaurJH1_1802

13. ATP:acetate adenylyltransferase, EC 6.2.1.1
   H(+) + acetate + ATP <-> diphosphate(3-) + acetyl AMP  (intracellular)
   Genes: SaurJH1_1823 or SaurJH1_2685

14. acetyl adenylate:CoA acetyltransferase, EC 6.2.1.1
   H(+) + AMP + acetyl-CoA(4-) <-> CoA + acetyl AMP  (intracellular)
   Genes: SaurJH1_1823 or SaurJH1_2685

15. diphosphate:acetate phosphotransferase, EC 2.7.2.12
   acetyl phosphate(2-) + phosphate <-> diphosphate(3-) + acetate  (intracellular)
   Genes: SaurJH1_1802

16. Acetaldehyde:NADP+ oxidoreductase, EC 1.2.1.3, 1.2.1.4, 1.2.1.5
   H2O + NADP(+) + acetaldehyde <-> 2 H(+) + acetate + NADPH  (intracellular)
   Genes: SaurJH1_0158 or SaurJH1_2010 or SaurJH1_2196

17. Acetyl phosphate phosphohydrolase, EC 3.6.1.7
   H2O + acetyl phosphate(2-) <-> H(+) + acetate + phosphate  (intracellular)
   Genes: SaurJH1_1494

18. Acetate:CoA ligase (ADP-forming), EC 6.2.1.13
   CoA + acetate + ATP <-> acetyl-CoA(4-) + ADP + phosphate  (intracellular)
   Genes: SaurJH1_1823 or SaurJH1_2685

19. acetyl-CoA:3-methyl-2-oxobutanoate C-acetyltransferase (thioester-hydrolysing, carboxymethyl-forming), EC 2.3.3.13, 4.1.3.12
   H2O + acetyl-CoA(4-) + 3-methyl-2-oxobutanoate <-> H(+) + CoA + (2S)-2-isopropylmalate(2-)  (intracellular)
   Genes: SaurJH1_0995 or SaurJH1_2131

20. acetaldehyde:NAD+ oxidoreductase (CoA-acetylating), EC 1.2.1.10
   H(+) + NADH(2-) + acetyl-CoA(4-) <-> CoA + acetaldehyde + NAD(+)  (intracellular)
   Genes: SaurJH1_0139

21. enzyme N6-(dihydrolipoyl)lysine:NAD+ oxidoreductase, EC 1.8.1.4
   H(+) + NADH(2-) + Enzyme N6-(lipoyl)lysine <-> dihydrolipoylprotein + NAD(+)  (intracellular)
   Genes: SaurJH1_1178 or SaurJH1_1610 or SaurJH1_1375 or SaurJH1_1376 or SaurJH1_1502 or SaurJH1_1503 or SaurJH1_1607 or SaurJH1_1608 or SaurJH1_1609 or SaurJH1_1175 or SaurJH1_1176 or SaurJH1_1177

22. (R)-Lactate:NAD+ oxidoreductase, EC 1.1.1.28
   H(+) + NADH(2-) + pyruvate <-> (R)-lactate + NAD(+)  (intracellular)
   Genes: SaurJH1_2599 or SaurJH1_2635

23. (S)-malate:NAD+ oxidoreductase (decarboxylating), EC 1.1.1.38, 1.1.1.39, 1.1.1.40, 4.1.1.3
   NAD(+) + (S)-malate <-> NADH(2-) + CO(2) + pyruvate  (intracellular)
   Genes: SaurJH1_1792

24. Pyruvate:oxygen 2-oxidoreductase (phosphorylating), EC 1.2.3.3
   H(+) + pyruvate + dioxygen + phosphate <-> CO(2) + hydrogen peroxide + acetyl phosphate(2-)  (intracellular)
   Genes: SaurJH1_2615

25. acetyl-CoA:phosphate acetyltransferase, EC 2.3.1.8
   CoA + acetyl phosphate(2-) <-> acetyl-CoA(4-) + phosphate  (intracellular)
   Genes: SaurJH1_0626

26. Acetyl-CoA:formate C-acetyltransferase, EC 1.97.1.4, 2.3.1.54
   CoA + pyruvate <-> acetyl-CoA(4-) + formate  (intracellular)
   Genes: SaurJH1_0216 or SaurJH1_1175 or SaurJH1_1176 or SaurJH1_1177 or SaurJH1_1178 or SaurJH1_1610

27. Acetyl-CoA:carbon-dioxide ligase (ADP-forming), EC 6.4.1.2
   H(+) + malonyl-CoA(5-) + ADP + phosphate <-> acetyl-CoA(4-) + ATP + bicarbonate  (intracellular)
   Genes: SaurJH1_1618 or SaurJH1_1619 or SaurJH1_1697 or SaurJH1_1790 or SaurJH1_1791

28. pyruvate:ferredoxin 2-oxidoreductase (CoA-acetylating), EC 1.2.7.-, 1.2.7.1
   H(+) + CO(2) + reduced ferredoxin + acetyl-CoA(4-) <-> CoA + oxidized ferredoxin + pyruvate  (intracellular)
   Genes: SaurJH1_0216 or SaurJH1_1175 or SaurJH1_1176 or SaurJH1_1177 or SaurJH1_1178 or SaurJH1_1610

29. ATP:pyruvate 2-O-phosphotransferase, EC 2.7.1.40
   pyruvate + ATP <-> H(+) + ADP + phosphoenolpyruvate  (intracellular)
   Genes: SaurJH1_1788 or SaurJH1_1556

30. NTP:pyruvate O2-phosphotransferase, EC 2.7.1.40
   pyruvate + ribonucleoside triphosphate <-> ribonucleoside diphosphate + phosphoenolpyruvate  (intracellular)
   Genes: SaurJH1_1788

31. phosphate:oxaloacetate carboxy-lyase (adding phosphate;phosphoenolpyruvate-forming), EC 4.1.1.31
   H(+) + oxaloacetate + phosphate <-> CO(2) + H2O + phosphoenolpyruvate  (intracellular)
   Genes: SaurJH1_1878

32. GTP:oxaloacetate carboxy-lyase (adding GTP;phosphoenolpyruvate-forming), EC 4.1.1.32
   H(+) + oxaloacetate + GTP <-> CO(2) + GDP(2-) + phosphoenolpyruvate  (intracellular)
   Genes: SaurJH1_1878

33. ITP:oxaloacetate carboxy-lyase (adding ITP; phosphoenolpyruvate-forming), EC 4.1.1.32, 4.1.1.49
   H(+) + CO(2) + phosphoenolpyruvate + IDP <-> ITP(3-) + oxaloacetate  (intracellular)
   Genes: SaurJH1_1878

34. oxaloacetate carboxy-lyase (pyruvate-forming), EC 1.1.1.38, 1.1.1.40, 4.1.1.-, 4.1.1.3
   H(+) + oxaloacetate <-> CO(2) + pyruvate  (intracellular)
   Genes: SaurJH1_1196

35. ATP:pyruvate,water phosphotransferase, EC 2.7.9.2
   H2O + pyruvate + ATP <-> 2 H(+) + AMP + phosphoenolpyruvate + phosphate  (intracellular)
   Genes: SaurJH1_1788

36. Succinate:ubiquinone oxidoreductase, EC 1.3.5.1
   succinate(2-) + Ubiquinone <-> Ubiquinol + fumarate(2-)  (intracellular)
   Genes: SaurJH1_1228 or SaurJH1_1229 or SaurJH1_1230

37. (S)-malate hydro-lyase (fumarate-forming), EC 4.2.1.2
   H2O + fumarate(2-) <-> (S)-malate  (intracellular)
   Genes: SaurJH1_1939